One subsystem of AGORA2 Bacillus cereus HuB1 1, a genome-scale metabolic model of Bacillus cereus HuB1 1, version 2.01: 4 reactions and 21 genes.

reaction | equation | compartment | EC | gene rule | PMID
Cystathionine Gamma-Lyase | H2O + selenomethionine ⇌ 2-Oxobutanoate + Methaneselenol + Ammonium | cytosol | 4.4.1.1 | 1053207.3.1346.peg | -
Se-Adenosylselenohomocysteine Hydrolase | H2O + Se-Adenosylselenohomocysteine → Adenosine + Selenohomocysteine | cytosol | 3.3.1.1 | WP_001007247.1 or IGE_RS07350 or IGE_RS03345 or WP_000816770.1 or IGE_RS20025 or WP_000806317.1 or WP_000709530.1 or WP_001001092.1 or WP_000798736.1 or WP_000844908.1 or WP_000184438.1 or IGE_RS13520 or IGE_RS26010 or IGE_RS13525 | -
Selanocystathionine Beta-Synthase | Selenohomocysteine + L-serine → H2O + Selenocystathionine | cytosol | 4.2.1.22 | IGE_RS06790 | -
selenocysteine synthase | Selenophosphate + L-Seryl-tRNA(Sec) → H+ + phosphate + L-Selenocysteinyl-tRNA(Sec) | cytosol | 2.9.1.1 | WP_000976874.1 or WP_000817351.1 or IGE_RS03265 or IGE_RS10375 or WP_000975455.1 | -

Subsystem: Selenoamino acid metabolism